Reactions with no subsystem in an organism or community that the file does not name
Subsystem of GCF_964242455.1 (pascalaldo/bigg_models_data), a genome-scale metabolic model of an organism or community that the file does not name. It holds 186 reactions and 8 genes.

1. AMP deaminase (AMPD2)
   AMP + H2O => IMP + Ammonia  (cytosol)
   Genes: CLOINNGCF_964242455_06270

2. Anthranilate synthase (NH3) (ANSN)
   Chorismate + Ammonia => Anthranilate + H2O + Pyruvate  (cytosol)
   Genes: CLOINNGCF_964242455_06535

3. Pyruvate acetaldehydetransferase (decarboxylating) (ACLSa_1)
   2 H+ + Pyruvate + Thiamine diphosphate => 2-(alpha-Hydroxyethyl)thiamine diphosphate + CO2  (cytosol)
   Genes: CLOINNGCF_964242455_15240

4. 2-aceto-2-hydroxybutanoate synthase (ACHBS2)
   2-(alpha-Hydroxyethyl)thiamine diphosphate + 2-Oxobutanoate => (S)-2-Aceto-2-hydroxybutanoate + H+ + Thiamine diphosphate  (cytosol)
   Genes: CLOINNGCF_964242455_15240

5. Biomass reaction (Growth)
   0.000223 10-Formyltetrahydrofolate + 0.513689 L-Alanine + 0.000223 S-Adenosyl-L-methionine + 0.295792 L-Arginine + 0.241055 L-Asparagine + 0.241055 L-Aspartate + 54.1248 ATP + 0.005205 Calcium + 0.005205 Chloride + 0.000576 Coenzyme A + 0.0001 Co2+ + 0.133508 CTP + 0.000709 Copper + 0.09158 L-Cysteine + 0.026166 DATP + 0.027017 DCTP + 0.027017 DGTP + 0.026166 DTTP + 0.000223 Flavin adenine dinucleotide oxidized + 0.006715 Fe2+ + 0.007808 Iron (Fe3+) + 0.26316 L-Glutamine + 0.26316 L-Glutamate + 0.612638 Glycine + 0.215096 GTP + 48.6015 H2O + 0.094738 L-Histidine + 0.290529 L-Isoleucine + 0.195193 Potassium + 0.450531 L-Leucine + 0.343161 L-Lysine + 0.153686 L-Methionine + 0.008675 Magnesium + 0.000223 5,10-Methylenetetrahydrofolate + 0.000691 Manganese + 0.0001 Menaquinol 8 + 0.001831 Nicotinamide adenine dinucleotide + 0.000447 Nicotinamide adenine dinucleotide phosphate + 0.185265 L-Phenylalanine + 0.221055 L-Proline + 0.000223 Pyridoxal 5'-phosphate + 0.000223 Riboflavin C17H20N4O6 + 0.215792 L-Serine + 0.004338 Sulfate + 0.000223 5,6,7,8-Tetrahydrofolate + 0.000223 Thiamine diphosphate + 0.253687 L-Threonine + 0.056843 L-Tryptophan + 0.137896 L-Tyrosine + 0.1 Undecaprenyl-diphospho-N-acetylmuramoyl-(N-acetylglucosamine)-L-ala-D-glu-meso-2,6-diaminopimeloyl-D-ala-D-ala + 0.144104 UTP + 0.423162 L-Valine + 0.000341 Zinc => 53.95 ADP + 53.95 H+ + 53.9457 Phosphate + 0.773903 Diphosphate  (cytosol)

6. Acetolactate synthase (ACLSb_1)
   2-(alpha-Hydroxyethyl)thiamine diphosphate + Pyruvate => (S)-2-Acetolactate + H+ + Thiamine diphosphate  (cytosol)
   Genes: CLOINNGCF_964242455_15240

7. CTP synthase (NH3) (CTPS1_2)
   ATP + Ammonia + UTP => ADP + CTP + H+ + Phosphate  (cytosol)
   Genes: CLOINNGCF_964242455_01575

8. Aldose 1 epimerase (GALM)
   D-Galactose <=> Alpha D galactose  (cytosol)

9. Galactokinase (GALK2)
   Alpha D galactose + ATP => ADP + Alpha-D-Galactose 1-phosphate + H+  (cytosol)
   Genes: CLOINNGCF_964242455_07410

10. Glutamine synthetase (GLNS_1)
   ATP + L-Glutamate + Ammonia => ADP + L-Glutamine + Phosphate  (cytosol)
   Genes: CLOINNGCF_964242455_00625

11. Carboxylic acid dissociation (H2CO3D2)
   H+ + Bicarbonate <=> Carbonic acid  (cytosol)
   Genes: none (spontaneous)

12. NADH oxidase (NOX), EC 1.6.3.1, 1.6.3.3
   H+ + Nicotinamide adenine dinucleotide - reduced + O2 => Hydrogen peroxide + Nicotinamide adenine dinucleotide  (cytosol)
   Genes: CLOINNGCF_964242455_18000 and CLOINNGCF_964242455_18005

13. EX_2ameph_e
   2-Aminoethylphosphonate <=>  (extracellular space)

14. 2  Hydroxymethyl phenol exchange (EX_2hxmp_e)
   2 Hydroxymethyl phenol <=>  (extracellular space)

15. 2 Phosphoglycolate exchange (EX_2pglyc_e)
   2-Phosphoglycolate <=>  (extracellular space)

16. 4-Aminobutanoate exchange (EX_4abut_e)
   4-Aminobutanoate <=>  (extracellular space)

17. 4-Amino-5-hydroxymethyl-2-methylpyrimidin e exchange (EX_4ahmmp_e)
   4-Amino-5-hydroxymethyl-2-methylpyrimidine <=>  (extracellular space)

18. L-alanine-L-glutamate exchange (EX_LalaLglu_e)
   L-alanine-L-glutamate <=>  (extracellular space)

19. R  3 Hydroxy 4Z decenic acid exchange (EX_R3hdec4e_e)
   3 Hydroxy 4Z decenic acid <=>  (extracellular space)

20. R  3 hydroxydecanoic acid exchange (EX_R_3hdcaa_e)
   3 hydroxydecanoic acid <=>  (extracellular space)

21. L Arabinitol exchange (EX_abt_e)
   L Arabinitol <=>  (extracellular space)

22. Acetoacetate exchange (EX_acac_e)
   Acetoacetate <=>  (extracellular space)

23. Acetaldehyde exchange (EX_acald_e)
   Acetaldehyde <=>  (extracellular space)

24. N-Acetyl-D-glucosamine exchange (EX_acgam_e)
   N-Acetyl-D-glucosamine <=>  (extracellular space)

25. N-Acetyl-D-mannosamine exchange (EX_acmana_e)
   N-Acetyl-D-mannosamine <=>  (extracellular space)

26. EX actn R LPAREN e RPAREN (EX_actn__R_e)
   R Acetoin <=>  (extracellular space)

27. Adenine exchange (EX_ade_e)
   Adenine <=>  (extracellular space)

28. Agmatine exchange (EX_agm_e)
   Agmatine <=>  (extracellular space)

29. Ala L asp L exchange (EX_ala_L_asp__L_e)
   Ala L asp L <=>  (extracellular space)

30. Ala L glu L exchange (EX_ala_L_glu__L_e)
   Ala L glu L <=>  (extracellular space)

31. EX_ala_L_thr__L_e
   Ala-L-Thr-L <=>  (extracellular space)

32. D-Alanine exchange (EX_ala__D_e)
   D-Alanine <=>  (extracellular space)

33. L-Alanine exchange (EX_ala__L_e)
   L-Alanine <=>  (extracellular space)

34. Ala-gln exchange (EX_ala_gln_e)
   Ala-Gln <=>  (extracellular space)

35. Ala-His exchange (EX_ala_his_e)
   Ala-His <=>  (extracellular space)

36. Ala-leu exchange (EX_ala_leu_e)
   Ala-Leu <=>  (extracellular space)

37. D-Alanyl-D-alanine exchange (EX_alaala_e)
   D-Alanyl-D-alanine <=>  (extracellular space)

38. L-alanylglycine exchange (EX_alagly_e)
   L-alanylglycine <=>  (extracellular space)

39. N-Acetyl-D-glucosamine(anhydrous)N-Acetylmuramic acid exchange (EX_anhgm_e)
   N-Acetyl-D-glucosamine(anhydrous)N-Acetylmuramic acid <=>  (extracellular space)

40. L-Arabinose exchange (EX_arab__L_e)
   L-Arabinose <=>  (extracellular space)

41. Arbutin exchange (EX_arbt_e)
   Arbutin <=>  (extracellular space)

42. L-Arginine exchange (EX_arg__L_e)
   L-Arginine <=>  (extracellular space)

43. L-Ascorbate exchange (EX_ascb__L_e)
   L-Ascorbate <=>  (extracellular space)

44. L-Asparagine exchange (EX_asn__L_e)
   L-Asparagine <=>  (extracellular space)

45. D-Aspartate exchange (EX_asp__D_e)
   D-Aspartate <=>  (extracellular space)

46. L-Aspartate exchange (EX_asp__L_e)
   L-Aspartate <=>  (extracellular space)

47. Beta alanyl L alanine exchange (EX_balaala_e)
   Beta alanylL alanine <=>  (extracellular space)

48. Beta alanyl beta alanine exchange (EX_balabala_e)
   Beta alanyl beta alanine <=>  (extracellular space)

49. Beta alanyl L glycine exchange (EX_balagly_e)
   Beta alanylL glycine <=>  (extracellular space)

50. Beta alanyl L leucine exchange (EX_balaleu_e)
   Beta alanylL leucine <=>  (extracellular space)

51. Beta Alaninamide exchange (EX_balamd_e)
   Beta Alaninamide <=>  (extracellular space)

52. Biotin exchange (EX_btn_e)
   Biotin <=>  (extracellular space)

53. Benzoate exchange (EX_bz_e)
   Benzoate <=>  (extracellular space)

54. Calcium exchange (EX_ca2_e), EC 3.6.3.8
   Calcium <=>  (extracellular space)

55. Exchange reaction for carnosine (EX_carn_e)
   L-Carnosine <=>  (extracellular space)

56. Cellobiose exchange (EX_cellb_e)
   Cellobiose <=>  (extracellular space)

57. Cys-Gly exchange (EX_cgly_e)
   Cys Gly <=>  (extracellular space)

58. Choline exchange (EX_chol_e)
   Choline <=>  (extracellular space)

59. EX chols LPAREN e RPAREN (EX_chols_e)
   Choline sulfate <=>  (extracellular space)

60. Chorismate exchange (EX_chor_e)
   Chorismate <=>  (extracellular space)

61. Citrate exchange (EX_cit_e)
   Citrate <=>  (extracellular space)

62. Chloride exchange (EX_cl_e)
   Chloride <=>  (extracellular space)

63. CO2 exchange (EX_co2_e)
   CO2 <=>  (extracellular space)

64. Co2+ exchange (EX_cobalt2_e)
   Co2+ <=>  (extracellular space)

65. Cu2+ exchange (EX_cu2_e)
   Copper <=>  (extracellular space)

66. L-Cysteine exchange (EX_cys__L_e)
   L-Cysteine <=>  (extracellular space)

67. EX_d23hb_e
   2,3-dihydroxybenzoate <=>  (extracellular space)

68. EX_dachi_e
   Diacetylchitobiose <=>  (extracellular space)

69. Deoxycytidine exchange (EX_dcyt_e)
   Deoxycytidine <=>  (extracellular space)

70. Deoxy D Ribose exchange (EX_drib_e)
   Deoxyribose <=>  (extracellular space)

71. Exchange of Flavin adenine dinucleotide oxidized (EX_fad_e)
   Flavin adenine dinucleotide oxidized <=>  (extracellular space)

72. Fe2+ exchange (EX_fe2_e)
   Fe2+ <=>  (extracellular space)

73. Fe3+ exchange (EX_fe3_e)
   Iron (Fe3+) <=>  (extracellular space)

74. Ferrypyoverdine  P putida KT2440 specific  exchange (EX_fe3pyovd_kt_e)
   Ferrypyoverdine P putida KT2440 specific <=>  (extracellular space)

75. FMN exchange (EX_fmn_e)
   FMN C17H19N4O9P <=>  (extracellular space)

76. EX fol LPAREN e RPAREN (EX_fol_e)
   Folate <=>  (extracellular space)

77. D-Fructose exchange (EX_fru_e)
   D-Fructose <=>  (extracellular space)

78. EX_fuc_e
   L-fuculose <=>  (extracellular space)

79. Beta D-Galactose exchange (EX_gal_bD_e)
   Beta D-Galactose <=>  (extracellular space)

80. D-Galactose exchange (EX_gal_e)
   D-Galactose <=>  (extracellular space)

81. D Galactosamine exchange (EX_galam_e)
   D Galactosamine C6H13NO5 <=>  (extracellular space)

82. Galactitol exchange (EX_galt_e)
   Galactitol <=>  (extracellular space)

83. D-Glucosamine exchange (EX_gam_e)
   D-Glucosamine <=>  (extracellular space)

84. Glycolaldehyde exchange (EX_gcald_e)
   Glycolaldehyde <=>  (extracellular space)

85. D-Glucose exchange (EX_glc__D_e)
   D-Glucose <=>  (extracellular space)

86. EX_glc__aD_e
   Alpha D-glucose <=>  (extracellular space)

87. L-Glutamine exchange (EX_gln__L_e)
   L-Glutamine <=>  (extracellular space)

88. L-Glutamate exchange (EX_glu__L_e)
   L-Glutamate <=>  (extracellular space)

89. Gly asn L exchange (EX_gly_asn__L_e)
   Gly asn L <=>  (extracellular space)

90. Gly asp L exchange (EX_gly_asp__L_e)
   Gly asp L <=>  (extracellular space)

91. Gly-cys exchange (EX_gly_cys_e)
   Gly-Cys <=>  (extracellular space)

92. Glycine exchange (EX_gly_e)
   Glycine <=>  (extracellular space)

93. EX_gly_gln_e
   Gly-Gln <=>  (extracellular space)

94. Gly glu L exchange (EX_gly_glu__L_e)
   Gly glu L <=>  (extracellular space)

95. EX_gly_leu_e
   Gly-Leu <=>  (extracellular space)

96. Gly-met exchange (EX_gly_met_e)
   Gly-Met <=>  (extracellular space)

97. Gly-Phe exchange (EX_gly_phe_e)
   Gly-Phe <=>  (extracellular space)

98. Gly pro L exchange (EX_gly_pro__L_e)
   Gly pro L C7H12N2O3 <=>  (extracellular space)

99. Gly-tyr exchange (EX_gly_tyr_e)
   Gly-Tyr <=>  (extracellular space)

100. Glycine betaine exchange (EX_glyb_e)
   Glycine betaine <=>  (extracellular space)

101. Glycerol 3-phosphate exchange (EX_glyc3p_e)
   Glycerol 3-phosphate <=>  (extracellular space)

102. EX_glyglygln_e
   Glycine-glycine-glutamine tripeptide <=>  (extracellular space)

103. Reduced glutathione exchange (EX_gthrd_e)
   Reduced glutathione <=>  (extracellular space)

104. Guanine exchange (EX_gua_e)
   Guanine <=>  (extracellular space)

105. H2 exchange (EX_h2_e)
   Hydrogen <=>  (extracellular space)

106. H2O exchange (EX_h2o_e)
   H2O <=>  (extracellular space)

107. Hydrogen sulfide exchange (EX_h2s_e)
   Hydrogen sulfide <=>  (extracellular space)

108. H+ exchange (EX_h_e)
   H+ <=>  (extracellular space)

109. EX_ham_e
   Hydroxylamine <=>  (extracellular space)

110. L-Histidine exchange (EX_his__L_e)
   L-Histidine <=>  (extracellular space)

111. Hydroquinone exchange (EX_hqn_e)
   Hydroquinone <=>  (extracellular space)

112. Hypoxanthine exchange (EX_hxan_e)
   Hypoxanthine <=>  (extracellular space)

113. L-Isoleucine exchange (EX_ile__L_e)
   L-Isoleucine <=>  (extracellular space)

114. Myo-Inositol exchange (EX_inost_e)
   Myo-Inositol <=>  (extracellular space)

115. EX_istfrnA_e
   Iron bound extracellular staphyloferrin A <=>  (extracellular space)

116. EX_istfrnB_e
   Iron bound extracellular staphyloferrin B <=>  (extracellular space)

117. K+ exchange (EX_k_e)
   Potassium <=>  (extracellular space)

118. L-Lactate exchange (EX_lac__L_e)
   L-Lactate <=>  (extracellular space)

119. Lactose exchange (EX_lcts_e)
   Lactose <=>  (extracellular space)

120. L-Leucine exchange (EX_leu__L_e)
   L-Leucine <=>  (extracellular space)

121. L-Lysine exchange (EX_lys__L_e)
   L-Lysine <=>  (extracellular space)

122. EX_lysglugly_e
   Lysine-glutamine-glycine tripeptide <=>  (extracellular space)

123. Alpha Methyl D glucoside exchange (EX_madg_e)
   Alpha Methyl D glucoside <=>  (extracellular space)

124. L-Malate exchange (EX_mal__L_e)
   L-Malate <=>  (extracellular space)

125. Maltose exchange (EX_malt_e)
   Maltose <=>  (extracellular space)

126. EX malthp LPAREN e RPAREN (EX_malthp_e)
   Maltoheptaose <=>  (extracellular space)

127. Maltohexaose exchange (EX_malthx_e)
   Maltohexaose <=>  (extracellular space)

128. Maltotriose exchange (EX_malttr_e)
   Maltotriose <=>  (extracellular space)

129. D-Mannose exchange (EX_man_e)
   D-Mannose <=>  (extracellular space)

130. 2(alpha-D-Mannosyl)-D-glycerate exchange (EX_manglyc_e)
   2(alpha-D-Mannosyl)-D-glycerate <=>  (extracellular space)

131. Beta Methylglucoside exchange (EX_mbdg_e)
   Beta Methylglucoside <=>  (extracellular space)

132. Methanol exchange (EX_meoh_e)
   Methanol <=>  (extracellular space)

133. Met L ala L exchange (EX_met_L_ala__L_e)
   Met L ala L C8H16N2O3S <=>  (extracellular space)

134. D-Methionine exchange (EX_met__D_e)
   D-Methionine <=>  (extracellular space)

135. L-Methionine exchange (EX_met__L_e)
   L-Methionine <=>  (extracellular space)

136. L Methionine S oxide exchange (EX_metox_e)
   L Methionine S oxide <=>  (extracellular space)

137. L-methionine-R-sulfoxide exchange (EX_metsox_R__L_e)
   L-methionine-R-sulfoxide <=>  (extracellular space)

138. L-Methionine S-oxide exchange (EX_metsox_S__L_e)
   L-Methionine Sulfoxide <=>  (extracellular space)

139. Mg exchange (EX_mg2_e)
   Magnesium <=>  (extracellular space)

140. Mn2+ exchange (EX_mn2_e)
   Manganese <=>  (extracellular space)

141. D-Mannitol exchange (EX_mnl_e)
   D-Mannitol <=>  (extracellular space)

142. Methanesulfonate exchange (EX_mso3_e)
   Methanesulfonate <=>  (extracellular space)

143. (2R,4S)-2-methyl-2,3,3,4-tetrahydroxytetrahydrofuran exchange (EX_mththf_e)
   (2R,4S)-2-methyl-2,3,3,4-tetrahydroxytetrahydrofuran <=>  (extracellular space)

144. Ammonia exchange (EX_nh4_e)
   Ammonium <=>  (extracellular space)

145. Nitrate exchange (EX_no3_e)
   Nitrate <=>  (extracellular space)

146. O2 exchange (EX_o2_e)
   O2 <=>  (extracellular space)

147. L-Phenylalanine exchange (EX_phe__L_e)
   L-Phenylalanine <=>  (extracellular space)

148. Protoheme exchange (EX_pheme_e)
   Protoheme <=>  (extracellular space)

149. Phosphate exchange (EX_pi_e)
   Phosphate <=>  (extracellular space)

150. Propanoyl phosphate exchange (EX_ppap_e)
   Propanoyl phosphate <=>  (extracellular space)

151. EX_ppat_e
   Phosphonate <=>  (extracellular space)

152. L-Proline exchange (EX_pro__L_e)
   L-Proline <=>  (extracellular space)

153. L-Prolinylglycine exchange (EX_progly_e)
   L-Prolinylglycine <=>  (extracellular space)

154. EX_prohisglu_e
   Proline-histidine-glutamine tripeptide <=>  (extracellular space)

155. Putrescine exchange (EX_ptrc_e)
   Putrescine <=>  (extracellular space)

156. Pyoverdine  P putida specific  exchange (EX_pyovd_kt_e)
   Pyoverdine P putida specific <=>  (extracellular space)

157. Raffinose exchange (EX_raffin_e)
   Raffinose <=>  (extracellular space)

158. D-Ribose exchange (EX_rib__D_e)
   D-Ribose <=>  (extracellular space)

159. Riboflavin exchange (EX_ribflv_e)
   Riboflavin C17H20N4O6 <=>  (extracellular space)

160. EX s LPAREN e RPAREN (EX_s_e)
   Sulfur <=>  (extracellular space)

161. Salicin exchange (EX_salcn_e)
   Salicin <=>  (extracellular space)

162. D-Sorbitol exchange (EX_sbt__D_e)
   D-Sorbitol <=>  (extracellular space)

163. Selenate exchange (EX_sel_e)
   Selenate <=>  (extracellular space)

164. D-Serine exchange (EX_ser__D_e)
   D-Serine <=>  (extracellular space)

165. L-Serine exchange (EX_ser__L_e)
   L-Serine <=>  (extracellular space)

166. EX_serglugly_e
   Serine-glutamine-glycine tripeptide <=>  (extracellular space)

167. Selenite exchange (EX_slnt_e)
   Selenite <=>  (extracellular space)

168. Sulfate exchange (EX_so4_e)
   Sulfate <=>  (extracellular space)

169. Spermidine exchange (EX_spmd_e)
   Spermidine <=>  (extracellular space)

170. EX_stfrnA_e
   Staphyloferrin A <=>  (extracellular space)

171. EX_stfrnB_e
   Staphyloferrin B <=>  (extracellular space)

172. Sucrose exchange (EX_sucr_e)
   Sucrose <=>  (extracellular space)

173. Sulfoacetate exchange (EX_sula_e)
   Sulfoacetate <=>  (extracellular space)

174. EX_tgt_e
   Tagatose <=>  (extracellular space)

175. Thiamin exchange (EX_thm_e)
   Thiamin <=>  (extracellular space)

176. L-Threonine exchange (EX_thr__L_e)
   L-Threonine <=>  (extracellular space)

177. Thymine exchange (EX_thym_e)
   Thymine <=>  (extracellular space)

178. EX_tmam_e
   Trimethylamine <=>  (extracellular space)

179. Trehalose exchange (EX_tre_e)
   Trehalose <=>  (extracellular space)

180. L-Tryptophan exchange (EX_trp__L_e)
   L-Tryptophan <=>  (extracellular space)

181. L-Tyrosine exchange (EX_tyr__L_e)
   L-Tyrosine <=>  (extracellular space)

182. Uracil exchange (EX_ura_e)
   Uracil <=>  (extracellular space)

183. L-Valine exchange (EX_val__L_e)
   L-Valine <=>  (extracellular space)

184. Xanthine exchange (EX_xan_e)
   Xanthine <=>  (extracellular space)

185. D-Xylose exchange (EX_xyl__D_e)
   D-Xylose <=>  (extracellular space)

186. Zinc exchange (EX_zn2_e)
   Zinc <=>  (extracellular space)

Genes: CLOINNGCF_964242455_15240, CLOINNGCF_964242455_06270, CLOINNGCF_964242455_06535, CLOINNGCF_964242455_01575, CLOINNGCF_964242455_07410, CLOINNGCF_964242455_00625, CLOINNGCF_964242455_18000, CLOINNGCF_964242455_18005